One subsystem of Path2Models BMID000000141070, a genome-scale metabolic model of Sebaldella termitidis (strain ATCC 33386 / NCTC 11300): 2 reactions and 1 gene.
The model assigns no subsystems; reactions are grouped by the KEGG pathway of their KEGG reaction, so a group may be only a fragment of its pathway. Arrows are two-way because the pipeline did not curate directions.

1. R04293
   H2O + quinolinate(2-) ⇌ cis,cis-2-amino-3-(3-oxoprop-1-enyl)but-2-enedioate  (intracellular)

2. Indole-3-acetamide amidohydrolase, EC 3.5.1.4
   H2O + indole-3-acetamide ⇌ NH4(+) + indole-3-acetate  (intracellular)
   Genes: MetaCyc_GHLD_1180_MONOMER

Subsystem: Tryptophan metabolism